model (ICB-DCM/Octomod): genome-scale metabolic model of an organism or community that the file does not name
File pysb_model.sbml in the GitHub repository ICB-DCM/Octomod.

The model has 1024 reactions, 258 metabolites and 0 genes. Metabolites by compartment: default 258.

Subsystems (reactions, genes):
- Reactions with no subsystem: 1024, 0